One subsystem of SRR9220620.asm1 (Gibbons-Lab/2021_microbiome_course_data), a genome-scale metabolic model of an organism or community that the file does not name: 15 reactions and 19 genes.
The model file names no subsystems; reactions are grouped by the subsystem or pathway that their identifiers have in BiGG, VMH, KEGG or MetaCyc, so a group may be only a fragment of its pathway.

1. Murein polymerizing transglycosylase
   2 Undecaprenyl-diphospho-N-acetylmuramoyl-(N-acetylglucosamine)-L-ala-D-glu-meso-2,6-diaminopimeloyl-D-ala-D-ala [cytosol] → 2 H+ [cytosol] + Two linked disacharide pentapeptide murein units (uncrosslinked, middle of chain) [periplasm] + 2 Undecaprenyl diphosphate [cytosol]
   Genes: k141_114_129 or k141_114_66 or k141_153_54 or k141_97_53 or (k141_114_129 and k141_132_83) or (k141_132_83 and k141_153_54) or (k141_132_83 and k141_97_53) or (k141_114_129 and k141_114_71 and k141_132_83) or (k141_114_71 and k141_132_83 and k141_153_54) or (k141_114_71 and k141_132_83 and k141_83_60) or (k141_114_71 and k141_132_83 and k141_97_53)

2. Murein crosslinking transpeptidase 1A:(A2pm->D-ala) (periplasm)
   Two linked disacharide pentapeptide murein units (uncrosslinked, middle of chain) → D-Alanine + Two disacharide linked murein units, pentapeptide crosslinked tetrapeptide (A2pm->D-ala) (middle of chain)  (periplasm)
   Genes: k141_109_12 or k141_114_129 or k141_114_66 or k141_153_54 or (k141_109_12 and k141_114_129 and k141_114_66) or (k141_109_12 and k141_114_66 and k141_153_54)

3. Murein D,D-carboxypeptidase (murein5px4p) (periplasm), EC 3.4.16.4
   H2O + Two disacharide linked murein units, pentapeptide crosslinked tetrapeptide (A2pm->D-ala) (middle of chain) → D-Alanine + Two disacharide linked murein units, tetrapeptide corsslinked tetrapeptide (A2pm->D-ala) (middle of chain)  (periplasm)
   Genes: k141_102_3 or k141_108_296 or k141_109_15 or k141_112_3 or k141_134_8 or k141_83_86

4. Murein L,D-carboxypeptidase (murein5px4p) (periplasm), EC 3.4.17.13
   H2O + Two disacharide linked murein units, pentapeptide crosslinked tetrapeptide (A2pm->D-ala) (middle of chain) → D-Alanyl-D-alanine + Two disacharide linked murein units, tripeptide crosslinked tetrapeptide (A2pm->D-ala) (middle of chain)  (periplasm)
   Genes: k141_124_16 or k141_132_126 or k141_139_125 or k141_141_6 or k141_143_12

5. Murein crosslinking transpeptidase 1B:(A2pm->A2pm) (periplasm)
   Two linked disacharide pentapeptide murein units (uncrosslinked, middle of chain) → D-Alanyl-D-alanine + Two disacharide linked murein units, pentapeptide corsslinked tripeptide (A2pm->A2pm) (middle of chain)  (periplasm)
   Genes: k141_109_12 or k141_114_129 or k141_139_125 or k141_143_12 or k141_153_54

6. Murein L,D-carboxypeptidase (murein5px3p) (periplasm), EC 3.4.17.13
   H2O + Two disacharide linked murein units, pentapeptide corsslinked tripeptide (A2pm->A2pm) (middle of chain) → D-Alanyl-D-alanine + Two disacharide linked murein units, tripeptide crosslinked tripeptide (A2pm->A2pm) (middle of chain)  (periplasm)
   Genes: k141_124_16 or k141_132_126 or k141_139_125 or k141_141_6 or k141_143_12

7. Murein D,D-carboxypeptidase (murein5p5p) (periplasm), EC 3.4.16.4
   H2O + Two linked disacharide pentapeptide murein units (uncrosslinked, middle of chain) → D-Alanine + Two linked disacharide pentapeptide and tetrapeptide murein units (uncrosslinked, middle of chain)  (periplasm)
   Genes: k141_102_3 or k141_108_296 or k141_109_15 or k141_112_3 or k141_134_8 or k141_83_86

8. Murein D,D-carboxypeptidase (murein5p4p) (periplasm), EC 3.4.16.4
   H2O + Two linked disacharide pentapeptide and tetrapeptide murein units (uncrosslinked, middle of chain) → D-Alanine + Two linked disacharide tetrapeptide murein units (uncrosslinked, middle of chain)  (periplasm)
   Genes: k141_102_3 or k141_108_296 or k141_109_15 or k141_112_3 or k141_134_8 or k141_83_86

9. Murein L,D-carboxypeptidase (murein4p4p) (periplasm), EC 3.4.17.13
   H2O + Two linked disacharide tetrapeptide murein units (uncrosslinked, middle of chain) → D-Alanine + Two linked disacharide tetrapeptide and tripeptide murein units (uncrosslinked, middle of chain)  (periplasm)
   Genes: k141_124_16 or k141_132_126 or k141_139_125 or k141_141_6 or k141_143_12

10. Murein L,D-carboxypeptidase (murein4p3p) (periplasm), EC 3.4.17.13
   H2O + Two linked disacharide tetrapeptide and tripeptide murein units (uncrosslinked, middle of chain) → D-Alanine + Two linked disacharide tripeptide murein units (uncrosslinked, middle of chain)  (periplasm)
   Genes: k141_124_16 or k141_132_126 or k141_139_125 or k141_141_6 or k141_143_12

11. Murein L,D-carboxypeptidase (murein5p5p) (periplasm), EC 3.4.17.13
   H2O + Two linked disacharide pentapeptide murein units (uncrosslinked, middle of chain) → D-Alanyl-D-alanine + Two linked disacharide pentapeptide and tripeptide murein units (uncrosslinked, middle of chain)  (periplasm)
   Genes: k141_124_16 or k141_132_126 or k141_139_125 or k141_141_6 or k141_143_12

12. Murein D,D-carboxypeptidase (murein5p3p) (periplasm), EC 3.4.16.4
   H2O + Two linked disacharide pentapeptide and tripeptide murein units (uncrosslinked, middle of chain) → D-Alanine + Two linked disacharide tetrapeptide and tripeptide murein units (uncrosslinked, middle of chain)  (periplasm)
   Genes: k141_102_3 or k141_108_296 or k141_109_15 or k141_112_3 or k141_134_8 or k141_83_86

13. Murein polymerizing transglycosylase 2 (three linked units)
   Two linked disacharide pentapeptide murein units (uncrosslinked, middle of chain) [periplasm] + Undecaprenyl-diphospho-N-acetylmuramoyl-(N-acetylglucosamine)-L-ala-D-glu-meso-2,6-diaminopimeloyl-D-ala-D-ala [cytosol] → H+ [cytosol] + Three linked disacharide pentapeptide murein units (uncrosslinked, middle of chain) [periplasm] + Undecaprenyl diphosphate [cytosol]
   Genes: k141_114_129 or k141_153_54 or k141_97_53 or (k141_114_129 and k141_132_83) or (k141_132_83 and k141_153_54) or (k141_132_83 and k141_97_53) or (k141_114_129 and k141_114_71 and k141_132_83) or (k141_114_71 and k141_132_83 and k141_153_54) or (k141_114_71 and k141_132_83 and k141_83_60) or (k141_114_71 and k141_132_83 and k141_97_53)

14. Murein crosslinking transpeptidase 1A:(A2pm->D-ala) (periplasm)
   Three linked disacharide pentapeptide murein units (uncrosslinked, middle of chain) → 2 D-Alanine + Three disacharide linked murein units (pentapeptide crosslinked tetrapeptide (A2pm->D-ala) tetrapeptide corsslinked tetrapeptide (A2pm->D-ala)) (middle of chain)  (periplasm)
   Genes: k141_109_12 or k141_114_129 or k141_114_66 or k141_153_54 or (k141_109_12 and k141_114_129 and k141_114_66) or (k141_109_12 and k141_114_66 and k141_153_54)

15. Murein D,D-carboxypeptidase (murein5px4px4p) (periplasm), EC 3.4.16.4
   H2O + Three disacharide linked murein units (pentapeptide crosslinked tetrapeptide (A2pm->D-ala) tetrapeptide corsslinked tetrapeptide (A2pm->D-ala)) (middle of chain) → D-Alanine + Three disacharide linked murein units (tetrapeptide crosslinked tetrapeptide (A2pm->D-ala) & tetrapeptide corsslinked tetrapeptide (A2pm->D-ala)) (middle of chain)  (periplasm)
   Genes: k141_102_3 or k141_108_296 or k141_109_15 or k141_112_3 or k141_134_8 or k141_83_86

Subsystem: Murein Biosynthesis